One subsystem of SRR22360833_bin.1 (ParkinsonLab/Chicken_microbiome), a genome-scale metabolic model of an organism or community that the file does not name: 7 reactions and 3 genes.

reaction | equation | compartment | EC | gene rule | PMID
D-glucose-6-phosphate aldose-ketose-isomerase | D-glucose-6-phosphate <-> D-fructose-6-phosphate | cytosol | 5.3.1.9 | k141_9886_1520_327 | -
L-glutamine:D-fructose-6-phosphate isomerase (deaminating) | L-Glutamine + D-fructose-6-phosphate <-> L-Glutamate + D-Glucosamine phosphate | cytosol | 2.6.1.16, 5.3.1.19 | k141_197809_3436_5079 | -
L-glutamine:D-fructose-6-phosphate isomerase (deaminating) | L-Glutamine + 6-O-phosphonato-beta-D-fructofuranose <-> L-Glutamate + D-Glucosamine phosphate | cytosol | 2.6.1.16, 5.3.1.19 | k141_197809_3436_5079 | -
D-Glucosamine 1-phosphate 1,6-phosphomutase | D-Glucosamine1-phosphate <-> D-Glucosamine phosphate | cytosol | 5.4.2.10 | k141_197809_2065_3405 | -
beta-D-Glucose 6-phosphate ketol-isomerase | beta-D-Glucose 6-phosphate <-> D-fructose-6-phosphate | cytosol | 5.3.1.9 | k141_9886_1520_327 | -
alpha-D-Glucose 6-phosphate ketol-isomerase | D-glucose-6-phosphate <-> beta-D-Glucose 6-phosphate | cytosol | 5.3.1.9 | k141_9886_1520_327 | -
alpha-D-Glucose 6-phosphate ketol-isomerase | 6-O-phosphonato-alpha-D-glucopyranose <-> 6-O-phosphonato-beta-D-fructofuranose | cytosol | 5.3.1.9 | k141_9886_1520_327 | -

Genes: k141_197809_3436_5079, k141_9886_1520_327, k141_197809_2065_3405

Subsystem: UDP-N-acetyl-D-glucosamine biosynthesis I